E_rectale_ATCC33656 (cumbof/muODE): CDP-6-deoxy-D-gulose biosynthesis
Organism: an organism or community that the file does not name
5 reactions and 2 genes.

1. alpha-D-Glucose 1-phosphate 1,6-phosphomutase, EC 5.4.2.2
   Glucose-1-phosphate ⇌ D-glucose-6-phosphate  (cytosol)
   Genes: NC_012781_1_2314

2. D-Ribose 1,5-phosphomutase, EC 5.4.2.7
   Ribose 1-phosphate ⇌ ribose-5-phosphate  (cytosol)
   Genes: NC_012781_1_2314 or NC_012781_1_261

3. alpha-D-Hexose 1-phosphate 1,6-phosphomutase, EC 5.4.2.2
   alpha-D-Hexose 1-phosphate ⇌ alpha-D-Hexose 6-phosphate  (cytosol)
   Genes: NC_012781_1_2314

4. alpha-D-glucose 1,6-phosphomutase, EC 5.4.2.2
   Glucose-1-phosphate ⇌ beta-D-Glucose 6-phosphate  (cytosol)
   Genes: NC_012781_1_2314

5. D-Ribose 1,5-phosphomutase, EC 5.4.2.7
   Ribose 1-phosphate ⇌ alpha-D-Ribose 5-phosphate  (cytosol)
   Genes: NC_012781_1_2314 or NC_012781_1_261

Genes: NC_012781_1_2314, NC_012781_1_261